Inorganic Ion Transport and Metabolism in an organism or community that the file does not name
Subsystem of SRR9206389.asm1 (Gibbons-Lab/2021_microbiome_course_data), a genome-scale metabolic model of an organism or community that the file does not name. It holds 62 reactions and 53 genes.
The model file names no subsystems; reactions are grouped by the subsystem or pathway that their identifiers have in BiGG, VMH, KEGG or MetaCyc, so a group may be only a fragment of its pathway.

reaction | equation | compartment | EC | gene rule | PMID
Calcium / sodium antiporter (1:1) | Calcium [cytosol] + Sodium [periplasm] ⇌ Calcium [periplasm] + Sodium [cytosol] | several | - | k141_94_9 | -
Copper (Cu+2) ABC transporter (periplasm) | ATP [cytosol] + Copper [cytosol] + H2O [cytosol] → ADP [cytosol] + Copper [periplasm] + H+ [cytosol] + Phosphate [cytosol] | several | 3.6.3.4 | k141_33_193 or k141_90_172 | -
23dhbsz3  Fe III import | 2-3-dihydroxybenzoylserine trimer-Fe-III [extracellular space] + H+ [periplasm] → 2-3-dihydroxybenzoylserine trimer-Fe-III [periplasm] + H+ [cytosol] | several | - | k141_38_37 or k141_58_148 | -
23dhbsz3 Fe III transport via ABC system periplasm | ATP [cytosol] + 2-3-dihydroxybenzoylserine trimer-Fe-III [periplasm] + H2O [cytosol] → ADP [cytosol] + 2-3-dihydroxybenzoylserine trimer-Fe-III [cytosol] + H+ [cytosol] + Phosphate [cytosol] | several | - | k141_33_264 and k141_90_41 | -
Fe3dhbzs3 Fe III reduction and offloading | Flavin adenine dinucleotide reduced + 2 2-3-dihydroxybenzoylserine trimer-Fe-III → 2 2-3-dihydroxybenzoylserine trimer + Flavin adenine dinucleotide oxidized + 2 Fe2+ + 4 H+ | cytosol | - | - | -
23DHBS polymer hydrolase | 2-3-dihydroxybenzoylserine trimer + H2O → 2-3-dihydroxybenzoylserine dimer + 2,3-dihydroxybenzoylserine + H+ | cytosol | - | - | -
23DHBS polymer hydrolase | 2-3-dihydroxybenzoylserine dimer + H2O → 2 2,3-dihydroxybenzoylserine + H+ | cytosol | - | - | -
Ferroxidase | 4 Fe2+ + 4 H+ + O2 → 4 Iron (Fe3+) + 2 H2O | cytosol | 1.16.3.1 | k141_33_158 | -
Iron (II) transport via ABC system (periplasm) | ATP [cytosol] + Fe2+ [periplasm] + H2O [cytosol] → ADP [cytosol] + Fe2+ [cytosol] + H+ [cytosol] + Phosphate [cytosol] | several | - | k141_33_117 | -
Iron (II) transport in via proton symport (periplasm) | Fe2+ [periplasm] + H+ [periplasm] → Fe2+ [cytosol] + H+ [cytosol] | several | - | k141_35_19 | -
Iron transport from ferric-dicitrate via ABC system (periplasm) | ATP [cytosol] + Fe(III)dicitrate [periplasm] + H2O [cytosol] → ADP [cytosol] + 2 Citrate [cytosol] + Iron (Fe3+) [cytosol] + H+ [cytosol] + Phosphate [cytosol] | several | - | k141_67_270 or k141_84_6 or (k141_33_264 and k141_90_41) | -
Fe-enterobactin transport via ABC system (periplasm) | ATP [cytosol] + Fe-enterobactin [periplasm] + H2O [cytosol] → ADP [cytosol] + Fe-enterobactin [cytosol] + H+ [cytosol] + Phosphate [cytosol] | several | 3.6.3.34 | k141_33_264 and k141_90_41 | -
Fe-enterobactin reduction via nadph | 2 Fe-enterobactin + Nicotinamide adenine dinucleotide phosphate - reduced → 2 Enterochelin + 2 Fe2+ + H+ + Nicotinamide adenine dinucleotide phosphate | cytosol | - | - | -
Enterochelin transport (secretion periplasm) | Enterochelin [periplasm] + H+ [periplasm] → Enterochelin [extracellular space] + H+ [cytosol] | several | - | - | -
Ferroxidase | 4 Fe2+ + 4 H+ + O2 → 4 Iron (Fe3+) + 2 H2O | periplasm | 1.16.3.1 | - | -
Iron (III) transport via ABC system (periplasm to cytoplasm) | ATP [cytosol] + Iron (Fe3+) [periplasm] + H2O [cytosol] → ADP [cytosol] + Iron (Fe3+) [cytosol] + H+ [cytosol] + Phosphate [cytosol] | several | 3.6.3.30 | k141_67_109 | -
Mercury (Hg+2) ABC transporter (periplasm) | ATP [cytosol] + H2O [cytosol] + Mercury charged 2 [cytosol] → ADP [cytosol] + H+ [cytosol] + Mercury charged 2 [periplasm] + Phosphate [cytosol] | several | - | k141_33_193 | -
Magnesium (+2) transport in via diffusion | Magnesium [periplasm] → Magnesium [cytosol] | several | - | k141_50_121 | -
Magnesium (Mg+2) ABC transporter (ubtake, periplasm) | ATP [cytosol] + H2O [cytosol] + Magnesium [periplasm] → ADP [cytosol] + H+ [cytosol] + Magnesium [cytosol] + Phosphate [cytosol] | several | 3.6.3.2 | k141_27_15 or k141_40_28 or (k141_50_121 and k141_69_115) | -
Sodium proton antiporter (H:NA is 2) (periplasm) | 2 H+ [periplasm] + Sodium [cytosol] → 2 H+ [cytosol] + Sodium [periplasm] | several | - | k141_35_26 | -
Sodium transport out via proton antiport (cytoplasm to periplasm) | H+ [periplasm] + Sodium [cytosol] → H+ [cytosol] + Sodium [periplasm] | several | - | k141_33_124 or k141_53_89 or k141_66_37 or k141_67_136 or k141_69_148 | -
Ammonia reversible transport (periplasm) | Ammonium [periplasm] ⇌ Ammonium [cytosol] | several | - | none (spontaneous) | -
NO transport (diffusion) | Nitric oxide [periplasm] ⇌ Nitric oxide [cytosol] | several | - | none (spontaneous) | -
O2 transport via diffusion (periplasm) | O2 [periplasm] ⇌ O2 [cytosol] | several | - | none (spontaneous) | -
Phosphate export via facillated diffusion (periplasm) | Phosphate [cytosol] → Phosphate [periplasm] | several | - | k141_27_18 | -
Phosphate transport via ABC system (uptake, periplasm) | ATP [cytosol] + H2O [cytosol] + Phosphate [periplasm] → ADP [cytosol] + H+ [cytosol] + 2 Phosphate [cytosol] | several | 3.6.3.27 | k141_74_80 and k141_74_81 and k141_74_82 | -
Salmochelin s2 Fe III import | H+ [periplasm] + Salmochelin-S2-Fe-III [extracellular space] → H+ [cytosol] + Salmochelin-S2-Fe-III [periplasm] | several | - | k141_38_37 | -
Salmochelin s2 Fe III transport via ABC system periplasm | ATP [cytosol] + H2O [cytosol] + Salmochelin-S2-Fe-III [periplasm] → ADP [cytosol] + H+ [cytosol] + Phosphate [cytosol] + Salmochelin-S2-Fe-III [cytosol] | several | - | k141_33_264 and k141_90_41 | -
Salmochelin s2 Fe III reduction and offloading | Flavin adenine dinucleotide reduced + 2 Salmochelin-S2-Fe-III → Flavin adenine dinucleotide oxidized + 2 Fe2+ + 4 H+ + 2 Salmochelin-S2 | cytosol | - | - | -
Salmochelin s2 hydrolase | H2O + Salmochelin-S2 → Salmochelin-S1 + Salmochelin-SX | cytosol | - | - | -
Salmochelin s1 hydrolase | H2O + Salmochelin-S1 → 2,3-dihydroxybenzoylserine + Salmochelin-SX + H+ | cytosol | - | - | -
Salmochelin S4 Fe III transport via ABC system periplasm | ATP [cytosol] + H2O [cytosol] + Salmochelin-S4-Fe-III [periplasm] → ADP [cytosol] + H+ [cytosol] + Phosphate [cytosol] + Salmochelin-S4-Fe-III [cytosol] | several | - | k141_33_264 and k141_90_41 | -
Salmochelin S4 Fe III reduction Fe III unloading | Flavin adenine dinucleotide reduced + 2 Salmochelin-S4-Fe-III → Flavin adenine dinucleotide oxidized + 2 Fe2+ + 4 H+ + 2 Salmochelin-S4 | cytosol | - | - | -
Salmochelin S4 transport secretion periplasm | H+ [periplasm] + Salmochelin-S4 [periplasm] → H+ [cytosol] + Salmochelin-S4 [extracellular space] | several | - | - | -
Selenite transport via diffusion, cytosol | Selenite [extracellular space] ⇌ Selenite [cytosol] | several | - | - | -
Selenatenate transport via ABC system (periplasm) | ATP [cytosol] + H2O [cytosol] + Selenate [periplasm] → ADP [cytosol] + H+ [cytosol] + Phosphate [cytosol] + Selenate [cytosol] | several | - | k141_70_30 or k141_90_159 | -
SELt | Selenate [extracellular space] ⇌ Selenate [cytosol] | several | - | - | -
Selenate transport via proton symport (periplasm) | 2 H+ [periplasm] + Selenate [periplasm] → 2 H+ [cytosol] + Selenate [cytosol] | several | - | k141_90_159 | -
Selenite ABC transporter (periplasm) | ATP [cytosol] + H2O [cytosol] + Selenite [periplasm] → ADP [cytosol] + H+ [cytosol] + Phosphate [cytosol] + Selenite [cytosol] | several | - | k141_90_159 | -
Selenite transport via proton symport (periplasm) | H+ [periplasm] + Selenite [periplasm] → H+ [cytosol] + Selenite [cytosol] | several | - | k141_90_159 | -
Sulfate transport in via proton symport (periplasm to cytoplasm) | H+ [periplasm] + Sulfate [periplasm] → H+ [cytosol] + Sulfate [cytosol] | several | - | k141_94_74 | -
Sulfate transport via ABC system (periplasm) | ATP [cytosol] + H2O [cytosol] + Sulfate [periplasm] → ADP [cytosol] + H+ [cytosol] + Phosphate [cytosol] + Sulfate [cytosol] | several | 3.6.3.25 | k141_67_299 or k141_67_377 or k141_72_8 or k141_74_81 or k141_89_59 or k141_90_159 or (k141_67_299 and k141_74_81) | -
Thiosulfate transport via ABC system (periplasm) | ATP [cytosol] + H2O [cytosol] + Thiosulfate [periplasm] → ADP [cytosol] + H+ [cytosol] + Phosphate [cytosol] + Thiosulfate [cytosol] | several | 3.6.3.25 | k141_72_8 or k141_89_59 or k141_90_159 | -
Cadmium (Cd+2) ABC transporter (periplasm) | ATP [cytosol] + Cadmium [cytosol] + H2O [cytosol] → ADP [cytosol] + Cadmium [periplasm] + H+ [cytosol] + Phosphate [cytosol] | several | 3.6.3.3, 3.6.3.46 | k141_33_193 | -
Cadmium (+2) transport in via permease (no H+) | Cadmium [periplasm] → Cadmium [cytosol] | several | - | - | -
Cadmium (Cd+2) transport out via proton antiport (periplasm) | Cadmium [cytosol] + H+ [periplasm] → Cadmium [periplasm] + H+ [cytosol] | several | - | k141_52_112 | -
Chloride transport out via proton antiport (2:1) (periplasm) | 2 Chloride [cytosol] + H+ [periplasm] → 2 Chloride [periplasm] + H+ [cytosol] | several | - | k141_33_230 or k141_38_6 | -
Chloride ion transport in via diffusion (periplasm) | Chloride [periplasm] → Chloride [cytosol] | several | - | - | -
Cobalt (Co+2) ABC transporter (periplasm) | ATP [cytosol] + Co2+ [cytosol] + H2O [cytosol] → ADP [cytosol] + Co2+ [periplasm] + H+ [cytosol] + Phosphate [cytosol] | several | - | k141_33_193 or k141_70_30 | -
Cobalt II transport via ABC system periplasm I | ATP [cytosol] + Co2+ [periplasm] + H2O [cytosol] → ADP [cytosol] + Co2+ [cytosol] + H+ [cytosol] + Phosphate [cytosol] | several | - | k141_67_270 or k141_70_30 | -
Cobalt (Co+2) transport out via proton antiport (periplasm) | Co2+ [cytosol] + H+ [periplasm] → Co2+ [periplasm] + H+ [cytosol] | several | - | k141_52_112 | -
Potassium ABC transporter (periplasm) | ATP [cytosol] + H2O [cytosol] + Potassium [periplasm] → ADP [cytosol] + H+ [cytosol] + Potassium [cytosol] + Phosphate [cytosol] | several | 3.6.3.10, 3.6.3.12 | (k141_66_152 and k141_66_153) or (k141_66_152 and k141_66_153 and k141_66_154) or (k141_66_152 and k141_66_153 and k141_66_154 and k141_66_156) | -
Potassium transport out via proton antiport (periplasm) | H+ [periplasm] + Potassium [cytosol] → H+ [cytosol] + Potassium [periplasm] | several | - | k141_33_182 or k141_53_89 or k141_67_136 or k141_69_148 or k141_86_31 or k141_90_85 | -
Potassium transport in via proton symport (periplasm) | H+ [periplasm] + Potassium [periplasm] → H+ [cytosol] + Potassium [cytosol] | several | - | k141_33_227 or k141_67_134 or k141_69_118 or k141_86_22 or (k141_67_134 and k141_86_21) | -
Manganese (Mn+2) transport out via proton antiport (periplasm) | H+ [periplasm] + Manganese [cytosol] → H+ [cytosol] + Manganese [periplasm] | several | - | k141_52_112 | -
Manganese Mn2 transport via ABC system periplasm | ATP [cytosol] + H2O [cytosol] + Manganese [periplasm] → ADP [cytosol] + H+ [cytosol] + Manganese [cytosol] + Phosphate [cytosol] | several | 3.6.3.35 | k141_55_34 or k141_70_35 or (k141_50_70 and k141_55_34) or (k141_50_70 and k141_84_6) | -
Nickle (Ni+2) ABC transporter (periplasm) | ATP [cytosol] + H2O [cytosol] + Nickel [cytosol] → ADP [cytosol] + H+ [cytosol] + Nickel [periplasm] + Phosphate [cytosol] | several | 3.6.3.24 | k141_33_193 | -
Nickel transport via ABC system (uptake, periplasm) | ATP [cytosol] + H2O [cytosol] + Nickel [periplasm] → ADP [cytosol] + H+ [cytosol] + Nickel [cytosol] + Phosphate [cytosol] | several | 3.6.3.24 | k141_36_72 or k141_40_28 or k141_70_30 | -
Nickle (Ni+2) transport out via proton antiport (periplasm) | H+ [periplasm] + Nickel [cytosol] → H+ [cytosol] + Nickel [periplasm] | several | - | k141_52_112 | -
Zinc (Zn+2) ABC transporter, efflux (periplasm) | ATP [cytosol] + H2O [cytosol] + Zinc [cytosol] → ADP [cytosol] + H+ [cytosol] + Phosphate [cytosol] + Zinc [periplasm] | several | 3.6.3.5 | k141_33_193 | -
Zinc (Zn+2) transport via ABC system (periplasm) | ATP [cytosol] + H2O [cytosol] + Zinc [periplasm] → ADP [cytosol] + H+ [cytosol] + Phosphate [cytosol] + Zinc [cytosol] | several | 3.6.3.5 | k141_55_34 or (k141_50_70 and k141_55_34) or (k141_50_70 and k141_84_6) | -
Zinc (Zn+2) transport out via proton antiport (periplasm) | H+ [periplasm] + Zinc [cytosol] → H+ [cytosol] + Zinc [periplasm] | several | - | k141_52_112 | -